Pathway: Mismatch repair - Streptococcus dysgalactiae subsp. equisimilis AC-2713
KEGG pathway sdc03430
Organism: Streptococcus dysgalactiae subsp. equisimilis AC-2713 (Prokaryotes > Bacteria > Bacilli > Streptococcus)
Derived from the reference map by orthology, which does not show that the pathway is active here.
Class: Genetic Information Processing > Replication and repair

DNA mismatch repair (MMR) is a highly conserved biological pathway that plays a key role in maintaining genomic stability. MMR corrects DNA mismatches generated during DNA replication, thereby preventing mutations from becoming permanent in dividing cells. MMR also suppresses homologous recombination and was recently shown to play a role in DNA damage signaling. Defects in MMR are associated with genome-wide instability, predisposition to certain types of cancer including HNPCC, resistance to certain chemotherapeutic agents, and abnormalities in meiosis and sterility in mammalian systems. The Escherichia coli MMR pathway has been extensively studied and is well characterized. In E. coli, the mismatch-activated MutS-MutL-ATP complex licenses MutH to incise the nearest unmethylated GATC sequence. UvrD and an exonuclease generate a gap. This gap is filled by pol III and DNA ligase. The GATC sites are then methylated by Dam. Several human MMR proteins have been identified based on their homology to E. coli MMR proteins. These include human homologs of MutS and MutL. Although E. coli MutS and MutL proteins are homodimers, human MutS and MutL homologs are heterodimers. The role of hemimethylated dGATC sites as a signal for strand discrimination is not conserved from E. coli to human. Human MMR is presumed to be nick-directed in vivo, and is thought to discriminate daughter and template strands using a strand-specific nick.

## Genes
* mutS (SDSE_2194): DNA mismatch repair protein mutS [K03555]
* SDSE_1974: DNA mismatch repair protein mutS [K07456]
* mutL (SDSE_2193): DNA mismatch repair protein mutL [K03572]
* pcrA (SDSE_1117): pcrA; [K03657; EC 5.6.2.4]
* xseA (SDSE_1594): exodeoxyribonuclease VII large subunit [K03601; EC 3.1.11.6]
* xseB (SDSE_1593): exodeoxyribonuclease VII small subunit [K03602; EC 3.1.11.6]
* recJ (SDSE_1260): recJ; [K07462; EC 3.1.-.-]
* ssb (SDSE_0153): Single-stranded DNA-binding protein [K03111]
* ssb2 (SDSE_1965): Single-stranded DNA-binding protein [K03111]
* dnaE (SDSE_1132): DNA polymerase III DnaE [K02337; EC 2.7.7.7]
* polC (SDSE_0255): DNA polymerase III PolC [K03763; EC 2.7.7.7]
* dnaN (SDSE_0002): DNA polymerase III subunit beta [K02338; EC 2.7.7.7]
* dnaX (SDSE_1455): DNA polymerase III subunits gamma and tau [K02343; EC 2.7.7.7]
* holA (SDSE_1490): DNA polymerase III subunit delta [K02340; EC 2.7.7.7]
* dnaX (SDSE_0469): dnaX; [K02341; EC 2.7.7.7]
* dnaQ (SDSE_2001): DNA polymerase III subunit epsilon [K02342; EC 2.7.7.7]
* ligA (SDSE_0757): DNA ligase [K01972; EC 6.5.1.2]
